L-tryptophan degradation XI (mammalian, via kynurenine) in an organism or community that the file does not name
Subsystem of Ectocarpus_Saccharina_orthofinder (natJimenez/eukaryo_methods), a genome-scale metabolic model of an organism or community that the file does not name. It holds 5 reactions and 6 genes.

1. tryptophan 2,3-dioxygenase
   L-tryptophan + oxygen → N-formylkynurenine  (cytosol)
   Genes: CBN76840.1

2. kynurenine formamidase
   N-formylkynurenine + H2O → formate + H+ + L-kynurenine  (cytosol)
   Genes: CBN75770.1

3. kynurenine-oxoglutarate transaminase
   L-kynurenine + 2-oxoglutarate ⇌ L-glutamate + 4-(2-aminophenyl)-2,4-dioxobutanoate  (cytosol)
   Genes: (CBJ31983.1) or (CBN74154.1)

4. 3-hydroxy-L-kynurenine-oxoglutarate transaminase
   3-hydroxy-L-kynurenine + 2-oxoglutarate ⇌ 4-(2-amino-3-hydroxyphenyl)-2,4-dioxobutanoate + L-glutamate  (cytosol)
   Genes: (CBJ31983.1) or (CBN74154.1)

5. kynurenine 3-monooxygenase
   oxygen + H+ + L-kynurenine + NADPH → 3-hydroxy-L-kynurenine + H2O + NADP+  (cytosol)
   Genes: (CBN74662.1) or (CBJ26418.1)